One subsystem of Azoarcus sp. EbN1 SEED model (ModelSEED/ProjectNotebooks), a genome-scale metabolic model of Aromatoleum aromaticum EbN1: 3 reactions and 7 genes.

reaction | equation | compartment | EC | gene rule | PMID
(S)-3-Hydroxybutanoyl-CoA:NAD+ oxidoreductase | NAD + (S)-3-Hydroxybutyryl-CoA ⇌ NADH + H+ + Acetoacetyl-CoA | cytosol | 1.1.1.35 | (peg.1070) or (peg.1767) or (peg.1770) or (peg.3205) or (peg.4594) | -
(R)-3-Hydroxybutanoyl-CoA:NADP+ oxidoreductase | NADP + (R)-3-Hydroxybutanoyl-CoA ⇌ NADPH + H+ + Acetoacetyl-CoA | cytosol | 1.1.1.36 | peg.2569 and peg.2571 | -
(S)-3-Hydroxybutanoyl-CoA 3-epimerase | (S)-3-Hydroxybutyryl-CoA ⇌ (R)-3-Hydroxybutanoyl-CoA | cytosol | 5.1.2.3 | (peg.1770) or (peg.3205) | -

Genes: peg.1070, peg.1767, peg.1770, peg.3205, peg.4594, peg.2569, peg.2571

Subsystem: Acetyl-CoA fermentation to Butyrate